Pathway: 2-Oxocarboxylic acid metabolism - Ignavigranum ruoffiae
KEGG pathway iru01210
Organism: Ignavigranum ruoffiae (Prokaryotes > Bacteria > Bacilli > Ignavigranum)
Projected from a reference pathway through KEGG orthologs, so not all of it need apply to this organism.
Only part of this genome's gene assignments is listed here.
Class: Pathway map

[Reactions]
  2-Oxoglutarate => Succinyl-CoA. 2-Oxoglutarate + CoA + NAD+ <=> Succinyl-CoA + CO2 + NADH + H+ (R08549, EC 1.2.1.105). Catalysed by dihydrolipoyl dehydrogenase: lpdA (M0R79_01330), lpdA (M0R79_09070).
  2-Oxoadipate => Glutaryl-CoA. 2-Oxoadipate + CoA + NAD+ <=> Glutaryl-CoA + CO2 + NADH + H+ (R01933, EC 1.2.1.-). Catalysed by dihydrolipoyl dehydrogenase: lpdA.
  Pyruvate => Acetyl-CoA. Pyruvate + CoA + NAD+ <=> Acetyl-CoA + CO2 + NADH + H+ (R00209, EC 1.2.1.104). Catalysed by pyruvate dehydrogenase E1 component subunit alpha: pdhA (M0R79_09085); pyruvate dehydrogenase E1 component subunit beta: M0R79_09080; dihydrolipoyl dehydrogenase: lpdA; pyruvate dehydrogenase E2 component (dihydrolipoyllysine-residue acetyltransferase): M0R79_09075.
  3-Methyl-2-oxobutanoic acid => 2-Methylpropanoyl-CoA. 3-Methyl-2-oxobutanoic acid + CoA + NAD+ <=> 2-Methylpropanoyl-CoA + CO2 + NADH + H+ (R01210, EC 1.2.1.25). Catalysed by dihydrolipoyl dehydrogenase: lpdA.
  (S)-3-Methyl-2-oxopentanoic acid => (S)-2-Methylbutanoyl-CoA. (S)-3-Methyl-2-oxopentanoic acid + CoA + NAD+ <=> (S)-2-Methylbutanoyl-CoA + CO2 + NADH + H+ (R03171, EC 1.2.1.25). Catalysed by dihydrolipoyl dehydrogenase: lpdA.
  4-Methyl-2-oxopentanoate => 3-Methylbutanoyl-CoA. 4-Methyl-2-oxopentanoate + CoA + NAD+ <=> 3-Methylbutanoyl-CoA + CO2 + NADH + H+ (R01651, EC 1.2.1.25). Catalysed by dihydrolipoyl dehydrogenase: lpdA.

[Modules complete in this genome]
  Pyruvate oxidation, pyruvate => acetyl-CoA (M00307)
